Riboflavin metabolism in [Bacteroides] pectinophilus (metagenomic species pangenome msp_0376)
Subsystem of Gut microbiome atlas model msp_0376, a genome-scale metabolic model of [Bacteroides] pectinophilus (metagenomic species pangenome msp_0376). It holds 8 reactions.
The model file names no subsystems; reactions are grouped by the subsystem or pathway that their identifiers have in BiGG, VMH, KEGG or MetaCyc, so a group may be only a fragment of its pathway.

1. GTP 7,8-8,9-dihydrolase (pyrophosphate-forming), EC 3.5.4.25
   3 H2O + GTP → PPi + Formate + H+ + 2,5-Diamino-6-(5'-phosphoribosylamino)-4-pyrimidineone  (cytosol)

2. 5-amino-6-(5-phosphoribitylamino)uracil:NADP+ 1'-oxidoreductase, EC 1.1.1.193
   NADPH + H+ + 5-Amino-6--5-phosphoribosylaminouracil → NADP + 5-Amino-6--5-phosphoribitylaminouracil  (cytosol)

3. pyrimidine phosphatase, EC 3.1.3.-
   H2O + 5-Amino-6--5-phosphoribitylaminouracil → Phosphate + H+ + 4--1-D-Ribitylamino-5-aminouracil  (cytosol)

4. 3,4-Dihydroxy-2-butanone 4-phosphate synthase, EC 4.1.99.12
   D-Ribulose5-phosphate → Formate + H+ + 3-4-dihydroxy-2-butanone4-phosphate  (cytosol)

5. FAD nucleotidohydrolase, EC 3.6.1.9, 3.6.1.18
   AMP + FMN → H2O + FAD  (cytosol)

6. ATP:FMN adenylyltransferase, EC 2.7.7.2
   ATP + FMN → PPi + FAD  (cytosol)

7. Riboflavin-5-phosphate phosphohydrolase (acid optimum), EC 3.1.3.2
   H2O + FMN → Phosphate + H+ + Riboflavin  (cytosol)

8. ATP:riboflavin 5'-phosphotransferase, EC 2.7.1.26
   ATP + Riboflavin → ADP + FMN  (cytosol)